Metabolic pathways - Rhizobium sp. N1341 (part 6 of 10)
KEGG pathway rhn01100
Organism: Rhizobium sp. N1341 (Prokaryotes > Bacteria > Alphaproteobacteria > Rhizobium)
Genes are placed on KEGG's reference pathway by orthology. The organism may not use every step.

## Catechol ortho-cleavage, catechol => 3-oxoadipate (module M00568, partly present)
4) 2-Oxo-2,3-dihydrofuran-5-acetate <=> 3-Oxoadipate. 2-Oxo-2,3-dihydrofuran-5-acetate + H2O <=> 3-Oxoadipate (R02991, EC 3.1.1.24). Catalysed by 3-oxoadipate enol-lactonase: pcaD (AMJ98_PD00070).

## Aerobactin biosynthesis, lysine => aerobactin (module M00918, partly present)
1) L-Lysine <=> N6-Hydroxy-L-lysine. L-Lysine + Oxygen + NADPH + H+ <=> N6-Hydroxy-L-lysine + NADP+ + H2O (R00448, EC 1.14.13.59). Catalysed by lysine N6-hydroxylase: AMJ98_PC00365, iucD (AMJ98_PE00534).
2) N6-Hydroxy-L-lysine <=> N6-Acetyl-N6-hydroxy-L-lysine. Acetyl-CoA + N6-Hydroxy-L-lysine <=> CoA + N6-Acetyl-N6-hydroxy-L-lysine (R03168, EC 2.3.1.102). Catalysed by acetyl CoA:N6-hydroxylysine acetyl transferase: iucB (AMJ98_PE00537).
3) N6-Acetyl-N6-hydroxy-L-lysine + Citrate <=> N2-Citryl-N6-acetyl-N6-hydroxy-L-lysine. Reaction R10090. No gene is listed for this step.
4) N2-Citryl-N6-acetyl-N6-hydroxy-L-lysine <=> Aerobactin. Reaction R10091. No gene is listed for this step.

## GDP-DDmanHep biosynthesis, sedoheptulose-7P => GDP-DDmanHep (module M01028, partly present)
1) Sedoheptulose 7-phosphate <=> D-glycero-alpha-D-manno-Heptose 7-phosphate (R09769, EC 5.3.1.28). Catalysed by D-sedoheptulose 7-phosphate isomerase: gmhA (AMJ98_PB00045).
2) D-glycero-alpha-D-manno-Heptose 7-phosphate <=> D-glycero-alpha-D-manno-Heptose 1,7-bisphosphate. D-glycero-alpha-D-manno-Heptose 7-phosphate + ATP <=> D-glycero-alpha-D-manno-Heptose 1,7-bisphosphate + ADP (R09770, EC 2.7.1.168). Catalysed by D-glycero-alpha-D-manno-heptose-7-phosphate kinase: AMJ98_PB00039.
3) D-glycero-alpha-D-manno-Heptose 1,7-bisphosphate <=> D-glycero-alpha-D-manno-Heptose 1-phosphate. Reaction R09771. No gene is listed for this step.
4) D-glycero-alpha-D-manno-Heptose 1-phosphate <=> GDP-D-glycero-alpha-D-manno-heptose. Reaction R09772. No gene is listed for this step.

## Further reactions
3-Hydroxypropionyl-CoA <=> Propenoyl-CoA. 3-Hydroxypropionyl-CoA <=> Propenoyl-CoA + H2O (R03045, EC 4.2.1.17). Catalysed by enoyl-CoA hydratase: fadB; 3-hydroxyacyl-CoA dehydrogenase / enoyl-CoA hydratase / 3-hydroxybutyryl-CoA epimerase: fadJ.
Catechol <=> 2-Hydroxymuconate semialdehyde. Catechol + Oxygen <=> 2-Hydroxymuconate semialdehyde (R00816, EC 1.13.11.2). Catalysed by catechol 2,3-dioxygenase: AMJ98_CH01271.
4-Methylcatechol <=> 2-Hydroxy-5-methyl-cis,cis-muconic semialdehyde. 4-Methylcatechol + Oxygen <=> 2-Hydroxy-5-methyl-cis,cis-muconic semialdehyde (R05295, EC 1.13.11.2). Catalysed by catechol 2,3-dioxygenase: AMJ98_CH01271.
Pyruvate <=> Oxaloacetate. ATP + Pyruvate + HCO3- <=> ADP + Orthophosphate + Oxaloacetate (R00344, EC 6.4.1.1). Catalysed by pyruvate carboxylase: pyc (AMJ98_CH04229).
Acetoacetyl-CoA <=> (R)-3-Hydroxybutanoyl-CoA. (R)-3-Hydroxybutanoyl-CoA + NADP+ <=> Acetoacetyl-CoA + NADPH + H+ (R01977, EC 1.1.1.36). Catalysed by acetoacetyl-CoA reductase: phbB (AMJ98_CH04247).
(2S)-Ethylmalonyl-CoA <=> (2R)-Ethylmalonyl-CoA (R09979, EC 5.1.99.1). Catalysed by methylmalonyl-CoA/ethylmalonyl-CoA epimerase: AMJ98_CH01649.
2-Oxoglutarate <=> L-Glutamate. L-Glutamate + NADP+ + H2O <=> 2-Oxoglutarate + Ammonia + NADPH + H+ (R00248, EC 1.4.1.13). Catalysed by glutamate synthase (NADPH) large chain: gltB (AMJ98_CH03790); glutamate synthase (NADPH) small chain: gltD (AMJ98_CH03789).
5'-Methylthioadenosine <=> 5-Methylthio-D-ribose. 5'-Methylthioadenosine + H2O <=> Adenine + 5-Methylthio-D-ribose (R01401, EC 3.2.2.9). Catalysed by adenosylhomocysteine nucleosidase: AMJ98_CH00310.
5'-Methylthioadenosine <=> S-Methyl-5-thio-D-ribose 1-phosphate. 5'-Methylthioadenosine + Orthophosphate <=> Adenine + S-Methyl-5-thio-D-ribose 1-phosphate (R01402, EC 2.4.2.28). Catalysed by purine-nucleoside/S-methyl-5'-thioadenosine phosphorylase / adenosine deaminase: AMJ98_CH03177.
4-Methylthio-2-oxobutanoic acid <=> L-Methionine. 4-Methylthio-2-oxobutanoic acid + L-Glutamate <=> L-Methionine + 2-Oxoglutarate (R07396, EC 2.6.1.57). Catalysed by aromatic-amino-acid transaminase: AMJ98_PE00365.
Geranylgeranyl diphosphate <=> Prephytoene diphosphate. 2 Geranylgeranyl diphosphate <=> Diphosphate + Prephytoene diphosphate (R02065, EC 2.5.1.32). Catalysed by 15-cis-phytoene synthase: AMJ98_CH01882.
Prephytoene diphosphate <=> 15-cis-Phytoene. Prephytoene diphosphate <=> Diphosphate + 15-cis-Phytoene (R04218, EC 2.5.1.32). Catalysed by 15-cis-phytoene synthase: AMJ98_CH01882.
(5S,6S)-6-Amino-5-hydroxycyclohexa-1,3-diene-1-carboxylate <=> (1R,6S)-6-Amino-5-oxocyclohex-2-ene-1-carboxylate (R09707, EC 5.3.3.17). Catalysed by trans-2,3-dihydro-3-hydroxyanthranilate isomerase: AMJ98_CH02880, AMJ98_CH03723.
5-Oxopentanoate <=> Glutarate. 5-Oxopentanoate + NAD+ + H2O <=> Glutarate + NADH + H+ (R02401, EC 1.2.1.20). Catalysed by succinate-semialdehyde dehydrogenase / glutarate-semialdehyde dehydrogenase: gabD-1, AMJ98_CH02198, AMJ98_PB00035, gabD-2, AMJ98_PE00439.
Glutarate <=> Glutaryl-CoA. Glutarate + Succinyl-CoA <=> Glutaryl-CoA + Succinate (R13035, EC 2.8.3.-). Catalysed by glutaryl-CoA transferase: AMJ98_CH03046.
Glutaryl-CoA <=> Crotonoyl-CoA. Glutaryl-CoA + Electron-transferring flavoprotein <=> Crotonoyl-CoA + Reduced electron-transferring flavoprotein + CO2 (R02488, EC 1.3.8.6). Catalysed by glutaryl-CoA dehydrogenase: gcdH (AMJ98_PD00283).
D-Lysine <=> 6-Amino-2-oxohexanoate (R13034). Catalysed by D-lysine oxidase: AMJ98_CH00778.
L-Pipecolate <=> (S)-2,3,4,5-Tetrahydropyridine-2-carboxylate. (S)-2,3,4,5-Tetrahydropyridine-2-carboxylate <=> L-Pipecolate (R08414). Catalysed by L-pipecolate oxidase: AMJ98_CH04282.
L-2-Aminoadipate 6-semialdehyde <=> L-2-Aminoadipate (R13037). Catalysed by L-aminoadipate-semialdehyde dehydrogenase: AMJ98_CH04283.
2-Oxoadipate <=> (R)-2-Hydroxyglutarate. 2-Oxoadipate + Oxygen <=> (R)-2-Hydroxyglutarate + CO2 (R13011, EC 1.13.11.93). Catalysed by 2-oxoadipate dioxygenase/decarboxylase: AMJ98_CH04281.
(R)-2-Hydroxyglutarate <=> 2-Oxoglutarate (R13036, EC 1.1.-.-). Catalysed by (R)-2-hydroxyglutarate dehydrogenase: AMJ98_PE00191.
Hydroxypyruvate <=> D-Glycerate. D-Glycerate + NAD+ <=> Hydroxypyruvate + NADH + H+ (R01388, EC 1.1.1.26, 1.1.1.81). Catalysed by glyoxylate reductase: gyaR-1 (AMJ98_CH00142); glyoxylate/hydroxypyruvate reductase: ghrA-1 (AMJ98_CH00185), ghrA-2 (AMJ98_PE00435).
D-Glycerate <=> 2-Phospho-D-glycerate. D-Glycerate + ATP <=> 2-Phospho-D-glycerate + ADP (R08572, EC 2.7.1.165). Catalysed by glycerate 2-kinase: ttuD (AMJ98_CH01838).
2-Phosphoglycolate <=> Glycolate. 2-Phosphoglycolate + H2O <=> Glycolate + Orthophosphate (R01334, EC 3.1.3.18). Catalysed by phosphoglycolate phosphatase: AMJ98_CH00864, AMJ98_CH02288, gph (AMJ98_CH02434).
Glycolate + Oxygen <=> Glyoxylate + Hydrogen peroxide (R00475, EC 1.1.3.15). Catalysed by glycolate dehydrogenase FAD-linked subunit: glcD (AMJ98_CH00827); glycolate dehydrogenase FAD-binding subunit: glcE (AMJ98_CH00828); glycolate dehydrogenase iron-sulfur subunit: glcF (AMJ98_CH00829).
Hydroxypyruvate <=> D-Glycerate. D-Glycerate + NADP+ <=> Hydroxypyruvate + NADPH + H+ (R01392, EC 1.1.1.79, 1.1.1.81). Catalysed by glyoxylate/hydroxypyruvate reductase: ghrA-1, ghrA-2.
Demethylmenaquinol <=> Menaquinol. Demethylmenaquinol + S-Adenosyl-L-methionine <=> Menaquinol + S-Adenosyl-L-homocysteine (R09736, EC 2.1.1.163). Catalysed by demethylmenaquinone methyltransferase / 2-methoxy-6-polyprenyl-1,4-benzoquinol methylase: ubiE.
Xylitol <=> D-Xylulose. Xylitol + NAD+ <=> D-Xylulose + NADH + H+ (R01896, EC 1.1.1.14, 1.1.1.9). Catalysed by L-iditol 2-dehydrogenase: AMJ98_PC00393; D-xylulose reductase: AMJ98_PD00279.
D-Xylulose <=> D-Xylulose 5-phosphate. ATP + D-Xylulose <=> ADP + D-Xylulose 5-phosphate (R01639, EC 2.7.1.17). Catalysed by xylulokinase: xylB (AMJ98_CH03881).
trans-Cinnamate <=> cis-3-(3-Carboxyethenyl)-3,5-cyclohexadiene-1,2-diol. trans-Cinnamate + Oxygen + NADH + H+ <=> cis-3-(3-Carboxyethenyl)-3,5-cyclohexadiene-1,2-diol + NAD+ (R06783, EC 1.14.12.19). Catalysed by 3-phenylpropionate/trans-cinnamate dioxygenase ferredoxin reductase component: AMJ98_CH01387, AMJ98_CH02801, AMJ98_PD00453; 3-phenylpropionate/trans-cinnamate dioxygenase ferredoxin component: AMJ98_CH02799, AMJ98_PD00454.
4-Methylbenzyl alcohol <=> p-Tolualdehyde. 4-Methylbenzyl alcohol + NAD+ <=> p-Tolualdehyde + NADH + H+ (R05282, EC 1.1.1.90). Catalysed by aryl-alcohol dehydrogenase: AMJ98_PC00158, AMJ98_PC00165.
2-Methylbenzyl alcohol <=> 2-Methylbenzaldehyde. 2-Methylbenzyl alcohol + NAD+ <=> 2-Methylbenzaldehyde + NADH + H+ (R05348, EC 1.1.1.90). Catalysed by aryl-alcohol dehydrogenase: AMJ98_PC00158, AMJ98_PC00165.
3-Methylbenzyl alcohol <=> 3-Methylbenzaldehyde. 3-Methylbenzyl alcohol + NAD+ <=> 3-Methylbenzaldehyde + NADH + H+ (R05347, EC 1.1.1.90). Catalysed by aryl-alcohol dehydrogenase: AMJ98_PC00158, AMJ98_PC00165.
(GlcA)2 (GlcN)1 (GlcNAc)1 (LIdoA)1 (S)3 <=> (GlcA)2 (GlcN)1 (GlcNAc)1 (S)3. G13035 + H2O <=> G13036 + L-Iduronic acid (R07813, EC 3.2.1.76). Catalysed by L-iduronidase: AMJ98_PB00065.
5-Carboxy-2-pentenoyl-CoA <=> (3S)-3-Hydroxyadipyl-CoA. 5-Carboxy-2-pentenoyl-CoA + H2O <=> (3S)-3-Hydroxyadipyl-CoA (R06942, EC 4.2.1.17). Catalysed by enoyl-CoA hydratase: fadB; 3-hydroxyacyl-CoA dehydrogenase / enoyl-CoA hydratase / 3-hydroxybutyryl-CoA epimerase: fadJ.
(3S)-3-Hydroxyadipyl-CoA <=> 3-Oxoadipyl-CoA. (3S)-3-Hydroxyadipyl-CoA + NAD+ <=> 3-Oxoadipyl-CoA + NADH + H+ (R06941, EC 1.1.1.157, 1.1.1.35). Catalysed by 3-hydroxybutyryl-CoA dehydrogenase: hbdA (AMJ98_CH04017); 3-hydroxyacyl-CoA dehydrogenase / enoyl-CoA hydratase / 3-hydroxybutyryl-CoA epimerase: fadJ.
Coproporphyrin III <=> Fe-coproporphyrin III. Fe-coproporphyrin III + 2 H+ <=> Coproporphyrin III + Fe2+ (R11329, EC 4.99.1.9). Catalysed by protoporphyrin/coproporphyrin ferrochelatase: hemH.
Oxaloacetate <=> Phosphoenolpyruvate. ATP + Oxaloacetate <=> ADP + Phosphoenolpyruvate + CO2 (R00341, EC 4.1.1.49). Catalysed by phosphoenolpyruvate carboxykinase (ATP): pckA (AMJ98_CH00037).
L-Galactose <=> L-Galactono-1,4-lactone. L-Galactose + NAD+ <=> L-Galactono-1,4-lactone + NADH + H+ (R07675, EC 1.1.1.122). Catalysed by D-threo-aldose 1-dehydrogenase: AMJ98_CH00509, AMJ98_PE00495.
Oxaloacetate <=> L-Aspartate. L-Aspartate + 2-Oxoglutarate <=> Oxaloacetate + L-Glutamate (R00355, EC 2.6.1.1). Catalysed by aspartate aminotransferase: AMJ98_CH02031.
CO2 <=> Formylmethanofuran. Formylmethanofuran + 2 Oxidized ferredoxin + H2O <=> Methanofuran + 2 Reduced ferredoxin + CO2 + 2 H+ (R03015, EC 1.2.7.12). Catalysed by 4Fe-4S ferredoxin: AMJ98_CH02815.
Glycine <=> 5-Aminolevulinate. Succinyl-CoA + Glycine <=> 5-Aminolevulinate + CoA + CO2 (R00830, EC 2.3.1.37). Catalysed by 5-aminolevulinate synthase: hemA-1 (AMJ98_CH04072), hemA-2 (AMJ98_PB00118).
Sirohydrochlorin <=> Siroheme. Siroheme + 2 H+ <=> Fe2+ + Sirohydrochlorin (R02864, EC 4.99.1.4). Catalysed by uroporphyrin-III C-methyltransferase / precorrin-2 dehydrogenase / sirohydrochlorin ferrochelatase: cysG.
N-Acetyl-L-citrulline <=> L-Citrulline. N-Acetyl-L-citrulline + H2O <=> Acetate + L-Citrulline (R09107, EC 3.5.1.16). Catalysed by acetylornithine deacetylase: argE.
Anthraniloyl-CoA <=> 2-Methylquinolin-4-ol. Anthraniloyl-CoA + 2 Malonyl-CoA <=> 2-Methylquinolin-4-ol + 3 CO2 + 3 CoA (R12049, EC 2.3.1.-). Catalysed by acyl carrier protein: acpP (AMJ98_CH01492).
Indoleglycerol phosphate <=> Indole. Indoleglycerol phosphate <=> Indole + D-Glyceraldehyde 3-phosphate (R02340, EC 4.2.1.20). Catalysed by tryptophan synthase alpha chain: trpA; tryptophan synthase beta chain: trpB.
Nitrogen <=> Ammonia. 16 ATP + Nitrogen + 8 Reduced ferredoxin + 8 H+ + 16 H2O <=> 16 Orthophosphate + 16 ADP + 8 Oxidized ferredoxin + 2 Ammonia + Hydrogen (R05185, EC 1.18.6.1). Catalysed by nitrogenase molybdenum-iron protein alpha chain: nifD-1 (AMJ98_PC00261), nifD-2 (AMJ98_PC00356); nitrogenase iron protein NifH: nifH-1 (AMJ98_PC00262), nifH-2 (AMJ98_PC00312), nifH-3 (AMJ98_PC00357); nitrogenase molybdenum-iron protein beta chain: nifK-1 (AMJ98_PC00260), nifK-2 (AMJ98_PC00355).
Acetate <=> Acetyl phosphate. ATP + Acetate <=> ADP + Acetyl phosphate (R00315, EC 2.7.2.1). Catalysed by acetate kinase: ackA (AMJ98_CH03656).
Acetate <=> Acetyl-CoA. ATP + Acetate + CoA <=> AMP + Diphosphate + Acetyl-CoA (R00235, EC 6.2.1.1). Catalysed by acetyl-CoA synthetase: AMJ98_CH03995, acsA (AMJ98_CH04346).
L-Gulonate <=> L-Gulono-1,4-lactone. L-Gulono-1,4-lactone + H2O <=> L-Gulonate (R02933, EC 3.1.1.17). Catalysed by gluconolactonase: AMJ98_CH03940, AMJ98_PB00197, AMJ98_PE00562.
5,10-Methylenetetrahydrofolate <=> 5-Methyltetrahydrofolate. 5-Methyltetrahydrofolate + NAD+ <=> 5,10-Methylenetetrahydrofolate + NADH + H+ (R07168, EC 1.5.1.54). Catalysed by methylenetetrahydrofolate reductase (NADH): metF (AMJ98_CH03039).
L-4-Hydroxyphenylglycine + L-Arginine + L-Serine <=> Nocardicin G. 5 ATP + 3 L-4-Hydroxyphenylglycine + L-Arginine + L-Serine + H2O <=> 5 AMP + 5 Diphosphate + Nocardicin G + L-4-Hydroxyphenylglycyl-L-arginine (R10880). Catalysed by MbtH protein: AMJ98_PE00536.
5-Aminopentanal <=> 5-Aminopentanoate. 5-Aminopentanal + NAD+ + H2O <=> 5-Aminopentanoate + NADH + H+ (R12215, EC 1.2.1.19). Catalysed by aminobutyraldehyde dehydrogenase: prr (AMJ98_CH03896).
Thiamin monophosphate <=> Thiamine. Thiamin monophosphate + H2O <=> Thiamine + Orthophosphate (R02135, EC 3.1.3.1). Catalysed by alkaline phosphatase: AMJ98_CH04332.
Thiamine <=> Thiamin diphosphate. ATP + Thiamine <=> AMP + Thiamin diphosphate (R00619, EC 2.7.6.2). Catalysed by thiamine pyrophosphokinase: AMJ98_CH04258.
2-trans,6-trans-Farnesal <=> Farnesoic acid. 2-trans,6-trans-Farnesal + NAD+ + H2O <=> Farnesoic acid + NADH + H+ (R08146, EC 1.2.1.3). Catalysed by aldehyde dehydrogenase (NAD+): AMJ98_PE00437, AMJ98_PE00461.
Pimeloyl-[acyl-carrier protein] <=> 8-Amino-7-oxononanoate. Pimeloyl-[acyl-carrier protein] + L-Alanine <=> 8-Amino-7-oxononanoate + Acyl-carrier protein + CO2 (R10124, EC 2.3.1.47). Catalysed by 8-amino-7-oxononanoate synthase: AMJ98_PE00643.
Pimeloyl-CoA <=> 8-Amino-7-oxononanoate. Pimeloyl-CoA + L-Alanine <=> 8-Amino-7-oxononanoate + CoA + CO2 (R03210, EC 2.3.1.47). Catalysed by 8-amino-7-oxononanoate synthase: AMJ98_PE00643.
Maleic acid <=> Fumarate (R01087, EC 5.2.1.1). Catalysed by maleate isomerase: eutA (AMJ98_PE00277).
L-Threonine <=> 2-Oxobutanoate. L-Threonine <=> 2-Oxobutanoate + Ammonia (R00996, EC 4.3.1.19). Catalysed by threonine dehydratase: ilvA, AMJ98_CH03761, eutB, tdcB; L-serine/L-threonine ammonia-lyase: AMJ98_CH04325.
(Gal)1 (GlcNAc)2 (S)1 <=> (Gal)1 (GlcNAc)1 (S)1. G13074 + H2O <=> G01391 + N-Acetyl-D-glucosamine (R07809, EC 3.2.1.52). Catalysed by hexosaminidase: AMJ98_CH03922, AMJ98_PD00406.
(Gal)1 (GlcNAc)2 (S)2 <=> (Gal)1 (GlcNAc)1 (S)1. G13073 + H2O <=> G01391 + N-Acetyl-D-glucosamine 6-sulfate (R07810, EC 3.2.1.52). Catalysed by hexosaminidase: AMJ98_CH03922, AMJ98_PD00406.
S-Adenosyl-L-homocysteine <=> S-Ribosyl-L-homocysteine. S-Adenosyl-L-homocysteine + H2O <=> S-Ribosyl-L-homocysteine + Adenine (R00194, EC 3.2.2.9). Catalysed by adenosylhomocysteine nucleosidase: AMJ98_CH00310.
7,8-Dihydroneopterin 3'-triphosphate <=> 6-Pyruvoyltetrahydropterin. 7,8-Dihydroneopterin 3'-triphosphate <=> 6-Pyruvoyltetrahydropterin + Triphosphate (R04286, EC 4.2.3.12). Catalysed by 6-pyruvoyltetrahydropterin/6-carboxytetrahydropterin synthase: queD.
Ammonia <=> L-Glutamine. ATP + L-Glutamate + Ammonia <=> ADP + Orthophosphate + L-Glutamine (R00253, EC 6.3.1.2). Catalysed by glutamine synthetase: AMJ98_CH00745, AMJ98_CH01353, glnA (AMJ98_CH02154), AMJ98_CH03055, glnII (AMJ98_CH03260), glnT (AMJ98_PD00425).
(2R)-3-Sulfolactate <=> 3-Sulfopyruvate. (2R)-3-Sulfolactate + NAD+ <=> 3-Sulfopyruvate + NADH + H+ (R07136, EC 1.1.1.37). Catalysed by malate dehydrogenase: mdh.
N(gamma)-Acetyldiaminobutyrate <=> Ectoine. N(gamma)-Acetyldiaminobutyrate <=> H2O + Ectoine (R06979, EC 4.2.1.108). Catalysed by L-ectoine synthase: ectC-1 (AMJ98_CH00943), ectC-2 (AMJ98_PC00066).
Sedoheptulose 7-phosphate <=> D-glycero-beta-D-manno-Heptose 7-phosphate (R05645, EC 5.3.1.28). Catalysed by D-sedoheptulose 7-phosphate isomerase: gmhA.
Propanoyl-CoA <=> Propenoyl-CoA. Electron-transferring flavoprotein + Propanoyl-CoA <=> Reduced electron-transferring flavoprotein + Propenoyl-CoA (R04432, EC 1.3.8.1). Catalysed by butyryl-CoA dehydrogenase: AMJ98_PB00087.
3-Oxopropanoate <=> Acetyl-CoA. 3-Oxopropanoate + CoA + NAD+ <=> Acetyl-CoA + CO2 + NADH + H+ (R00705, EC 1.2.1.18, 1.2.1.27). Catalysed by malonate-semialdehyde dehydrogenase (acetylating) / methylmalonate-semialdehyde dehydrogenase: iolA (AMJ98_CH00770).
3-Oxopropanoate <=> Acetyl-CoA. 3-Oxopropanoate + CoA + NADP+ <=> Acetyl-CoA + CO2 + NADPH + H+ (R00706, EC 1.2.1.18). Catalysed by malonate-semialdehyde dehydrogenase (acetylating) / methylmalonate-semialdehyde dehydrogenase: iolA.
Reduced FMN <=> FMN. Reduced FMN + NAD+ <=> FMN + NADH + H+ (R05705, EC 1.5.1.36). Catalysed by flavin-dependent trigonelline monooxygenase, reductase component: AMJ98_PB00027.
5-Carboxymethyl-2-hydroxymuconate <=> 5-Carboxy-2-oxohept-3-enedioate (R04379, EC 5.3.3.10). Catalysed by 5-carboxymethyl-2-hydroxymuconate isomerase: AMJ98_CH02345.
(GalNAc)2 (GlcA)1 (LIdoA)1 (S)2 <=> (GalNAc)2 (GlcA)1 (S)2. G13042 + H2O <=> G12336 + L-Iduronic acid (R07822, EC 3.2.1.76). Catalysed by L-iduronidase: AMJ98_PB00065.
D-Galacturonate <=> D-Tagaturonate (R01983, EC 5.3.1.12). Catalysed by glucuronate isomerase: uxaC.
Acetoacetate <=> (R)-3-Hydroxybutanoate. (R)-3-Hydroxybutanoate + NAD+ <=> Acetoacetate + NADH + H+ (R01361, EC 1.1.1.30). Catalysed by 3-hydroxybutyrate dehydrogenase: bdhA (AMJ98_CH03275).
Uracil <=> (Z)-3-Ureidoacrylate peracid. Uracil + Reduced FMN + Oxygen <=> (Z)-3-Ureidoacrylate peracid + FMN (R09936, EC 1.14.99.46). Catalysed by flavin reductase: rutF (AMJ98_PC00151).
3-Aminopropanal <=> beta-Alanine. 3-Aminopropanal + NAD+ + H2O <=> beta-Alanine + NADH + H+ (R00904, EC 1.2.1.3). Catalysed by aldehyde dehydrogenase (NAD+): AMJ98_PE00437, AMJ98_PE00461.
UDP-N-acetyl-alpha-D-glucosamine <=> UDP-N-acetyl-2-amino-2-deoxy-D-glucuronate. UDP-N-acetyl-alpha-D-glucosamine + 2 NAD+ + H2O <=> UDP-N-acetyl-2-amino-2-deoxy-D-glucuronate + 2 NADH + 2 H+ (R00421, EC 1.1.1.136). Catalysed by UDP-N-acetyl-D-glucosamine dehydrogenase: AMJ98_PD00045.
1D-myo-Inositol 3-phosphate <=> myo-Inositol. 1D-myo-Inositol 3-phosphate + H2O <=> myo-Inositol + Orthophosphate (R01187, EC 3.1.3.25). Catalysed by myo-inositol-1(or 4)-monophosphatase: AMJ98_CH00861, AMJ98_CH02176, suhB-1 (AMJ98_CH03738), suhB-2 (AMJ98_PE00219), AMJ98_PE00228.
Glycerone <=> Glycerone phosphate. ATP + Glycerone <=> ADP + Glycerone phosphate (R01011, EC 2.7.1.29). Catalysed by glycerone kinase: AMJ98_CH02582.
Agmatine <=> Putrescine. Agmatine + H2O <=> Putrescine + Urea (R01157, EC 3.5.3.11). Catalysed by agmatinase: speB-1 (AMJ98_CH01598).
L-Tyrosine <=> 3,4-Dihydroxy-L-phenylalanine. L-Tyrosine + Oxygen <=> 3,4-Dihydroxy-L-phenylalanine + H2O (R00731, EC 1.14.18.1). Catalysed by tyrosinase: melA (AMJ98_PC00117).
6-Phospho-D-gluconate <=> 2-Dehydro-3-deoxy-6-phospho-D-gluconate. 6-Phospho-D-gluconate <=> 2-Dehydro-3-deoxy-6-phospho-D-gluconate + H2O (R02036, EC 4.2.1.12). Catalysed by phosphogluconate dehydratase: edd (AMJ98_CH00741).
Sulfate <=> Adenylyl sulfate. ATP + Sulfate <=> Diphosphate + Adenylyl sulfate (R00529, EC 2.7.7.4). Catalysed by sulfate adenylyltransferase subunit 1: cysN (AMJ98_CH01167); sulfate adenylyltransferase subunit 2: cysD (AMJ98_CH01168).
3'-Phosphoadenylyl sulfate <=> Sulfite. Thioredoxin + 3'-Phosphoadenylyl sulfate <=> Thioredoxin disulfide + Sulfite + Adenosine 3',5'-bisphosphate (R02021, EC 1.8.4.8). Catalysed by phosphoadenosine phosphosulfate reductase: cysH (AMJ98_CH01169).
Sulfite <=> Hydrogen sulfide. Hydrogen sulfide + 3 NADP+ + 3 H2O <=> Sulfite + 3 NADPH + 3 H+ (R00858, EC 1.8.1.2). Catalysed by sulfite reductase (NADPH) hemoprotein beta-component: AMJ98_CH02046.
1-Acyl-sn-glycerol 3-phosphate <=> Phosphatidate. Phosphatidate + CoA <=> 1-Acyl-sn-glycerol 3-phosphate + Acyl-CoA (R02241, EC 2.3.1.51). Catalysed by 1-acyl-sn-glycerol-3-phosphate acyltransferase: AMJ98_CH04029.
1-Pyrroline-4-hydroxy-2-carboxylate <=> 2,5-Dioxopentanoate. 1-Pyrroline-4-hydroxy-2-carboxylate + H2O <=> 2,5-Dioxopentanoate + Ammonia (R02280, EC 3.5.4.22). Catalysed by 1-pyrroline-4-hydroxy-2-carboxylate deaminase: AMJ98_PB00054.
2,5-Dioxopentanoate <=> 2-Oxoglutarate. 2,5-Dioxopentanoate + NADP+ + H2O <=> 2-Oxoglutarate + NADPH + H+ (R00264, EC 1.2.1.3). Catalysed by aldehyde dehydrogenase (NAD+): AMJ98_PE00437, AMJ98_PE00461.
3-(Methylthio)propanoyl-CoA <=> 3-(Methylthio)acryloyl-CoA. 3-(Methylthio)propanoyl-CoA + Acceptor <=> 3-(Methylthio)acryloyl-CoA + Reduced acceptor (R11130, EC 1.3.99.41). Catalysed by 3-(methylsulfanyl)propanoyl-CoA dehydrogenase: AMJ98_CH00571, AMJ98_CH00923.
dTDP-4-oxo-6-deoxy-D-glucose <=> dTDP-4-amino-4,6-dideoxy-D-galactose. dTDP-4-amino-4,6-dideoxy-D-galactose + 2-Oxoglutarate <=> dTDP-4-oxo-6-deoxy-D-glucose + L-Glutamate (R04438, EC 2.6.1.59). Catalysed by dTDP-4-amino-4,6-dideoxygalactose transaminase: AMJ98_CH01154.
Prephenate <=> 3-(4-Hydroxyphenyl)pyruvate. Prephenate + NAD+ <=> 3-(4-Hydroxyphenyl)pyruvate + CO2 + NADH + H+ (R01728, EC 1.3.1.12). Catalysed by cyclohexadieny/prephenate dehydrogenase: tyrC.
Benzyl alcohol <=> Benzaldehyde. Benzyl alcohol + NAD+ <=> Benzaldehyde + NADH + H+ (R01763, EC 1.1.1.90). Catalysed by aryl-alcohol dehydrogenase: AMJ98_PC00158, AMJ98_PC00165.
L-Arogenate <=> L-Phenylalanine. L-Arogenate <=> L-Phenylalanine + H2O + CO2 (R00691, EC 4.2.1.51). Catalysed by prephenate dehydratase: AMJ98_CH00136.
UDP-glucose <=> UDP-6-sulfoquinovose. UDP-glucose + Sulfite <=> UDP-6-sulfoquinovose + H2O (R05775, EC 3.13.1.1). Catalysed by UDP-sulfoquinovose synthase: AMJ98_CH03685.
UDP-glucuronate <=> UDP-D-galacturonate (R01385, EC 5.1.3.6). Catalysed by UDP-glucuronate 4-epimerase: lpsL (AMJ98_CH03449).
Hexadecanoic acid <=> Palmitoyl-CoA. ATP + Hexadecanoic acid + CoA <=> AMP + Palmitoyl-CoA + Diphosphate (R01280, EC 6.2.1.3). Catalysed by long-chain-fatty-acid---CoA ligase: fadD (AMJ98_CH00494).
Ubiquinone + NADH + H+ => Ubiquinol + NAD+. Ubiquinone + NADH + H+ + 4 H+ <=> Ubiquinol + NAD+ + 4 H+ (R11945, EC 7.1.1.2). Catalysed by NADH-quinone oxidoreductase subunit A: nuoA-1 (AMJ98_CH01631), nuoA-2 (AMJ98_CH03601); NADH-quinone oxidoreductase subunit B: nuoB-1 (AMJ98_CH01632), nuoB-2 (AMJ98_CH02708), nuoB-3 (AMJ98_CH03602); NADH-quinone oxidoreductase subunit C: nuoC-1 (AMJ98_CH01633), nuoC-2 (AMJ98_CH03603); NADH-quinone oxidoreductase subunit D: A1BG (1), A2M (2), nuoD-1 (AMJ98_CH01634), nuoD-2 (AMJ98_CH03604); NADH-quinone oxidoreductase subunit E: nuoE-1 (AMJ98_CH01636), AMJ98_CH01638, nuoE-2 (AMJ98_CH03605); NADH-quinone oxidoreductase subunit F: nuoF-1 (AMJ98_CH01637), nuoF-2 (AMJ98_CH03606); NADH-quinone oxidoreductase subunit G: nuoG-1 (AMJ98_CH01639), nuoG-2 (AMJ98_CH03607); NADH-quinone oxidoreductase subunit H: nuoH-1 (AMJ98_CH01640), nuoH-2 (AMJ98_CH03610); NADH-quinone oxidoreductase subunit I: nuoI-1 (AMJ98_CH01641), nuoI-2 (AMJ98_CH03609); NADH-quinone oxidoreductase subunit J: nuoJ-1 (AMJ98_CH01642), nuoJ-2 (AMJ98_CH03594); NADH-quinone oxidoreductase subunit K: nuoK-1 (AMJ98_CH01643), nuoK-2 (AMJ98_CH03595); NADH-quinone oxidoreductase subunit L: nuoL (AMJ98_CH01644); NADH-quinone oxidoreductase subunit M: nuoM-1 (AMJ98_CH01645), nuoM-2 (AMJ98_CH03599); NADH-quinone oxidoreductase subunit N: nuoN-1 (AMJ98_CH01646), nuoN-2 (AMJ98_CH03600).
D-Ribose 5-phosphate <=> 5-Phospho-alpha-D-ribose 1-diphosphate. ATP + D-Ribose 5-phosphate <=> AMP + 5-Phospho-alpha-D-ribose 1-diphosphate (R01049, EC 2.7.6.1). Catalysed by ribose-phosphate pyrophosphokinase: prs (AMJ98_CH03180).
2-Oxoadipate <=> Glutaryl-CoA. 2-Oxoadipate + CoA + NAD+ <=> Glutaryl-CoA + CO2 + NADH + H+ (R01933, EC 1.2.1.-). Catalysed by dihydrolipoyl dehydrogenase: lpdA, AMJ98_CH04110, lpdV; 2-oxoglutarate dehydrogenase E2 component (dihydrolipoamide succinyltransferase): sucB.
3-Dehydroshikimate <=> 3,4-Dihydroxybenzoate. 3-Dehydroshikimate <=> 3,4-Dihydroxybenzoate + H2O (R01627, EC 4.2.1.118). Catalysed by 3-dehydroshikimate dehydratase: AMJ98_PB00286.
6-Deoxy-6-sulfo-D-fructose <=> 6-Deoxy-6-sulfo-D-fructose 1-phosphate. ATP + 6-Deoxy-6-sulfo-D-fructose <=> ADP + 6-Deoxy-6-sulfo-D-fructose 1-phosphate (R10970, EC 2.7.1.184). Catalysed by sulfofructose kinase: AMJ98_PE00108.
Malonyl-[acyl-carrier protein] + Hexadecanoyl-[acp] <=> 3-Oxostearoyl-[acp]. Hexadecanoyl-[acp] + Malonyl-[acyl-carrier protein] <=> 3-Oxostearoyl-[acp] + Acyl-carrier protein + CO2 (R07762, EC 2.3.1.179, 2.3.1.41). Catalysed by 3-oxoacyl-[acyl-carrier-protein] synthase I: fabB; 3-oxoacyl-[acyl-carrier-protein] synthase II: fabF-1, fabF-2, fabF-3, AMJ98_CH02536.
3-Oxostearoyl-[acp] <=> (3R)-3-Hydroxyoctadecanoyl-[acyl-carrier protein]. 3-Oxostearoyl-[acp] + NADPH + H+ <=> (3R)-3-Hydroxyoctadecanoyl-[acyl-carrier protein] + NADP+ (R07763, EC 1.1.1.100). Catalysed by 3-oxoacyl-[acyl-carrier protein] reductase: AMJ98_CH01071, AMJ98_CH01345, nodG, AMJ98_CH03546, AMJ98_CH04088, AMJ98_PD00214.
(3R)-3-Hydroxyoctadecanoyl-[acyl-carrier protein] <=> (2E)-Octadecenoyl-[acp]. (3R)-3-Hydroxyoctadecanoyl-[acyl-carrier protein] <=> (2E)-Octadecenoyl-[acp] + H2O (R07764, EC 2.3.1.-, 4.2.1.-). Catalysed by 3-hydroxyacyl-[acyl-carrier-protein] dehydratase: fabZ-1, fabZ-2, AMJ98_CH02537.
(2E)-Octadecenoyl-[acp] <=> Octadecanoyl-[acyl-carrier protein]. (2E)-Octadecenoyl-[acp] + NADH + H+ <=> Octadecanoyl-[acyl-carrier protein] + NAD+ (R07765, EC 1.3.1.9). Catalysed by enoyl-[acyl-carrier protein] reductase I: fabI-1, fabI-2.
Retinol <=> Retinal. Retinol + NAD+ <=> Retinal + NADH + H+ (R02124, EC 1.1.1.1). Catalysed by S-(hydroxymethyl)glutathione dehydrogenase / alcohol dehydrogenase: adhI-1 (AMJ98_CH02280), adhI-2 (AMJ98_PE00479); alcohol dehydrogenase, propanol-preferring: adhA-1 (AMJ98_CH00631), AMJ98_CH01229, AMJ98_PC00041.
CoA <=> Acyl-carrier protein. CoA + Apo-[acyl-carrier protein] <=> Adenosine 3',5'-bisphosphate + Acyl-carrier protein (R01625, EC 2.7.8.7, 2.7.8.-). Catalysed by holo-[acyl-carrier protein] synthase: acpS (AMJ98_CH01429); 4'-phosphopantetheinyl transferase: AMJ98_PE00533.
Pantetheine 4'-phosphate <=> Dephospho-CoA. Dephospho-CoA + H2O <=> Pantetheine 4'-phosphate + AMP (R03036, EC 3.6.1.9). Catalysed by nucleoside triphosphate diphosphatase: mazG (AMJ98_CH02042).
Acetyl-CoA <=> Malonyl-CoA. Malonyl-CoA <=> Acetyl-CoA + CO2 (R00233, EC 4.1.1.9). Catalysed by malonyl-CoA decarboxylase: matA (AMJ98_CH00939).
Acetoacetyl-CoA <=> Acetoacetate. ATP + Acetoacetate + CoA <=> AMP + Diphosphate + Acetoacetyl-CoA (R01357, EC 6.2.1.16). Catalysed by acetoacetyl-CoA synthetase: AMJ98_CH00760.
Acetoacetyl-CoA <=> (S)-3-Hydroxybutanoyl-CoA. (S)-3-Hydroxybutanoyl-CoA + NADP+ <=> Acetoacetyl-CoA + NADPH + H+ (R01976, EC 1.1.1.157). Catalysed by 3-hydroxybutyryl-CoA dehydrogenase: hbdA.
(S)-3-Hydroxybutanoyl-CoA <=> (R)-3-Hydroxybutanoyl-CoA (R03276, EC 5.1.2.3). Catalysed by 3-hydroxyacyl-CoA dehydrogenase / enoyl-CoA hydratase / 3-hydroxybutyryl-CoA epimerase: fadJ.
